Cardiolipin Biosynthesis CL(14:0/18:2(9Z,11Z)/i-19:0/i-19:0) (PW202768)

Organism: Homo sapiens
Category: Metabolic

Description
Cardiolipin (CL) is an important component of the inner mitochondrial membrane where it constitutes about 20% of the total lipid composition. It is essential for the optimal function of numerous enzymes that are involved in mitochondrial energy metabolism (Wikipedia). Cardiolipin biosynthesis occurs mainly in the mitochondria, but there also exists an alternative synthesis route for CDP-diacylglycerol that takes place in the endoplasmic reticulum. This second route may supplement this pathway. All membrane-localized enzymes are coloured dark green in the image. First, dihydroxyacetone phosphate (or glycerone phosphate) from glycolysis is used by the cytosolic enzyme glycerol-3-phosphate dehydrogenase [NAD(+)] to synthesize sn-glycerol 3-phosphate. Second, the mitochondrial outer membrane enzyme glycerol-3-phosphate acyltransferase esterifies an acyl-group to the sn-1 position of sn-glycerol 3-phosphate to form 1-acyl-sn-glycerol 3-phosphate (lysophosphatidic acid or LPA). Third, the enzyme 1-acyl-sn-glycerol-3-phosphate acyltransferase converts LPA into phosphatidic acid (PA or 1,2-diacyl-sn-glycerol 3-phosphate) by esterifying an acyl-group to the sn-2 position of the glycerol backbone. PA is then transferred to the inner mitochondrial membrane to continue cardiolipin synthesis. Fourth, magnesium-dependent phosphatidate cytidylyltransferase catalyzes the conversion of PA into CDP-diacylglycerol. Fifth, CDP-diacylglycerol--glycerol-3-phosphate 3-phosphatidyltransferase synthesizes phosphatidylglycerophosphate (PGP). Sixth, phosphatidylglycerophosphatase and protein-tyrosine phosphatase dephosphorylates PGP to form phosphatidylglycerol (PG). Last, cardiolipin synthase catalyzes the synthesis of cardiolipin by transferring a phosphatidyl group from a second CDP-diacylglycerol to PG. It requires a divalent metal cation cofactor.

Reactions among these elements
1. Dihydroxyacetone phosphate + NADH => Glycerol 3-phosphate + NAD; enzyme: Glycerol-3-phosphate dehydrogenase [NAD(+)], cytoplasmic (GPD1)
2. Tetradecanoyl-CoA  + Glycerol 3-phosphate => Coenzyme A + LysoPA(14:0/0:0); enzyme: Glycerol-3-phosphate acyltransferase (GPAM), glycerol-3-phosphate acyltransferase

Proteins
Glycerol-3-phosphate dehydrogenase [NAD(+)], cytoplasmic (GPD1, P21695); 1-Acyl-sn-glycerol-3-phosphate acyltransferase epsilon (AGPAT5, Q9NUQ2); Phosphatidate cytidylyltransferase 2 (CDS2, O95674); CDP-diacylglycerol--glycerol-3-phosphate 3-phosphatidyltransferase, mitochondrial (PGS1, Q32NB8); Phosphatidylglycerophosphatase and protein-tyrosine phosphatase 1 (PTPMT1, Q8WUK0); Cardiolipin synthase (CRLS1, Q9UJA2); Glycerol-3-phosphate acyltransferase

Genes in the diagram
GPAM

Metabolites
(9Z,11Z)-Octadecadienoyl-CoA; CDP-DG(i-19:0/i-19:0); Coenzyme A; Cytidine monophosphate; Cytidine triphosphate; Dihydroxyacetone phosphate; Glycerol 3-phosphate; Hydrogen Ion; LysoPA(14:0/0:0); NAD; NADH; PG(16:0/16:0); Phosphate; Pyrophosphate; Tetradecanoyl-CoA ; Water

References
PMID 16678169, PMID 21173190, PMID 22409430, PMID 18238778